One subsystem of AGORA2 Acinetobacter radioresistens SH164, a genome-scale metabolic model of Acinetobacter radioresistens SH164, version 2.01: 39 reactions and 64 genes.

1. 3-hydroxyisobutyryl-CoA hydrolase, EC 3.1.2.4
   (S)-3-Hydroxyisobutyryl-CoA + Water -> 3-hydroxy-2-methylpropanoate + Coenzyme A + proton  (cytosol)
   Genes: (HMPREF0018_RS00360 or HMPREF0018_RS01800) or (HMPREF0018_RS00360 or HMPREF0018_RS01800)

2. 3 hydroxyisobutyrate dehydrogenase, EC 1.1.1.31
   3-hydroxy-2-methylpropanoate + Nicotinamide adenine dinucleotide -> 2-methyl-3-oxopropanoate + proton + Nicotinamide adenine dinucleotide - reduced  (cytosol)
   Genes: (WP_005014264.1 or WP_005020127.1 or WP_005020006.1 or HMPREF0018_RS00340 or HMPREF0018_RS09390) or (HMPREF0018_RS04885 or HMPREF0018_RS10020 or HMPREF0018_RS13445 or WP_005016065.1 or WP_005017563.1) or (WP_005014264.1 or WP_005020127.1 or HMPREF0018_RS09390 or WP_005020006.1 or HMPREF0018_RS00340)

3. methylmalonate-semialdehyde dehydrogenase, EC 1.2.1.27
   2-methyl-3-oxopropanoate + Coenzyme A + Nicotinamide adenine dinucleotide -> Carbon dioxide + Nicotinamide adenine dinucleotide - reduced + Propanoyl-CoA  (cytosol)
   Genes: HMPREF0018_RS00335

4. acyl-CoA dehydrogenase (Isobutiryl-CoA), EC 1.3.8.1
   2 isobutyryl-CoA(4-) + O2 -> 2 2-Methylprop-2-enoyl-CoA + 2 Water  (cytosol)
   Genes: HMPREF0018_RS00130 or HMPREF0018_RS00085 or HMPREF0018_RS02070 or HMPREF0018_RS00350 or WP_005014789.1

5. 2-Methylpropanoyl-coa[c]:(acceptor) 2,3-oxidoreductase, EC 1.3.8.1, 1.3.8.7, 1.3.99.12
   Flavin adenine dinucleotide oxidized + isobutyryl-CoA(4-) <-> 2-Methylprop-2-enoyl-CoA + Flavin adenine dinucleotide reduced  (cytosol)
   Genes: HMPREF0018_RS01295 or HMPREF0018_RS03705

6. L-2-aminohexanedioate:L-cysteine:L-valine ligase (AMP-forming, valine-inverting)
   L-2-aminoadipate(1-) + 3 ATP + L-cysteine + Water + L-valine <-> 3 AMP + delta(L-2-Aminoadipyl)-L-cysteinyl-D-valine + 3 proton + 3 Diphosphate  (cytosol)
   Genes: WP_005017805.1

7. dihydroxy-acid dehydratase (2,3-dihydroxy-3-methylbutanoate), EC 4.2.1.9
   (R)-2,3-Dihydroxy-3-methylbutanoate -> 3-methyl-2-oxobutanoate + Water  (cytosol)
   Genes: 575589.3.2573.peg

8. 3-methyl-2-oxobutanoate synthase, EC 2.3.3.13, 4.1.3.12
   3-Carboxy-3-hydroxy-4-methylpentanoate + Coenzyme A + proton <-> 3-methyl-2-oxobutanoate + Acetyl-CoA + Water  (cytosol)
   Genes: 575589.3.2100.peg

9. Valine Transaminase, EC 2.6.1.42, 2.6.1.6
   2-Oxoglutarate + L-valine <-> 3-methyl-2-oxobutanoate + L-glutamate  (cytosol)
   Genes: 575589.3.2139_18.peg

10. Isoleucine Transaminase, EC 2.6.1.42
   2-Oxoglutarate + L-isoleucine <-> 3-methyl-2-oxopentanoate + L-glutamate  (cytosol)
   Genes: 575589.3.2139_18.peg

11. 2-oxoisovalerate dehydrogenase (acylating; 3-methyl-2-oxopentanoate), EC 1.2.1.25
   3-methyl-2-oxopentanoate + Coenzyme A + Nicotinamide adenine dinucleotide -> 2-methylbutanoyl-CoA(4-) + Carbon dioxide + Nicotinamide adenine dinucleotide - reduced  (cytosol)

12. (S)-2-methylbutanoyl-coa[c]:acceptor 2,3-oxidoreductase, EC 1.3.8.1, 1.3.8.7, 1.3.99.12
   2-methylbutanoyl-CoA(4-) + Flavin adenine dinucleotide oxidized <-> 2-methylcrotonoyl-CoA(4-) + Flavin adenine dinucleotide reduced  (cytosol)
   Genes: HMPREF0018_RS03705 or HMPREF0018_RS01295

13. (S)-2-methylbutanoyl-CoA:oxygen 2,3-oxidoreductase, EC 1.3.8.1
   2 2-methylbutanoyl-CoA(4-) + O2 -> 2 2-methylcrotonoyl-CoA(4-) + 2 Water  (cytosol)
   Genes: (HMPREF0018_RS07355 or HMPREF0018_RS00110 or HMPREF0018_RS07835 or HMPREF0018_RS08275 or HMPREF0018_RS11765 or HMPREF0018_RS00720) or (WP_005014789.1 or HMPREF0018_RS00130 or HMPREF0018_RS00085 or HMPREF0018_RS02070 or HMPREF0018_RS00350)

14. Leucine Transaminase, EC 2.6.1.42, 2.6.1.6, 2.6.1.67
   2-Oxoglutarate + L-leucine <-> 4-methyl-2-oxopentanoate + L-glutamate  (cytosol)
   Genes: 575589.3.2139_18.peg

15. 2-oxoisovalerate dehydrogenase (acylating; 4-methyl-2-oxopentaoate), EC 1.2.1.25
   4-methyl-2-oxopentanoate + Coenzyme A + Nicotinamide adenine dinucleotide <-> Carbon dioxide + Isovaleryl-CoA + Nicotinamide adenine dinucleotide - reduced  (cytosol)

16. 3-Methylbutanoyl-CoA:(acceptor) 2,3-oxidoreductase, EC 1.3.8.4
   Flavin adenine dinucleotide oxidized + Isovaleryl-CoA <-> 3-methylbut-2-enoyl-CoA(4-) + Flavin adenine dinucleotide reduced  (cytosol)
   Genes: HMPREF0018_RS04770 or WP_005404324.1

17. Methylcrotonyl-CoA carboxylase, EC 6.4.1.4
   3-methylbut-2-enoyl-CoA(4-) + ATP + Bicarbonate <-> trans-3-methylglutaconyl-CoA(5-) + ADP + proton + hydrogenphosphate  (cytosol)
   Genes: HMPREF0018_RS04785 or (unknown gene and HMPREF0018_RS04775)

18. (S)-3-Hydroxy-3-methylglutaryl-CoA hydro-lyase, EC 4.2.1.18
   Hydroxymethylglutaryl-CoA <-> trans-3-methylglutaconyl-CoA(5-) + Water  (cytosol)
   Genes: HMPREF0018_RS04780 or HMPREF0018_RS04780

19. (2R,3S)-3-methylmalate:NAD+ oxidoreductase
   D-erythro-3-Methylmalate + Nicotinamide adenine dinucleotide -> 2-Oxobutanoate + Carbon dioxide + Nicotinamide adenine dinucleotide - reduced  (cytosol)
   Genes: 575589.3.2043.peg

20. (S)-2-Aceto-2-hydroxybutanoate pyruvate-lyase (carboxylating), EC 2.2.1.6
   2-Oxobutanoate + Hydroxy ethyl Thiamin diphosphate <-> (S)-2-Aceto-2-hydroxybutanoate + Thiamine diphosphate  (cytosol)
   Genes: 575589.3.2166_6.peg or 575589.3.2167_7.peg

21. (S)-2-Aceto-2-hydroxybutanoate isomerase, EC 1.1.1.86, 5.4.99.3
   (S)-2-Aceto-2-hydroxybutanoate <-> (R)-3-Hydroxy-3-methyl-2-oxopentanoate  (cytosol)
   Genes: (WP_005016389.1 or HMPREF0018_RS11245) or (HMPREF0018_RS11245 or WP_005016389.1)

22. (R)-2,3-Dihydroxy-3-methylpentanoate:NADP+ oxidoreductase, EC 1.1.1.86
   (R)-2,3-Dihydroxy-3-methylpentanoate + Nicotinamide adenine dinucleotide phosphate <-> (R)-3-Hydroxy-3-methyl-2-oxopentanoate + proton + Nicotinamide adenine dinucleotide phosphate - reduced  (cytosol)
   Genes: (WP_005016389.1 or HMPREF0018_RS11245) or (WP_005016389.1 or HMPREF0018_RS11245)

23. ketol-acid reductoisomerase (2-Acetolactate), EC 1.1.1.86
   (S)-2-Aceto-2-hydroxybutanoate + proton + Nicotinamide adenine dinucleotide phosphate - reduced <-> (R)-2,3-Dihydroxy-3-methylpentanoate + Nicotinamide adenine dinucleotide phosphate  (cytosol)
   Genes: 575589.3.2168.peg

24. Dihydroxy-acid dehydratase (2,3-dihydroxy-3-methylpentanoate), EC 4.2.1.9
   (R)-2,3-Dihydroxy-3-methylpentanoate -> 3-methyl-2-oxopentanoate + Water  (cytosol)
   Genes: 575589.3.2573.peg

25. pyruvatethiamin diphosphate acetaldehydetransferase, EC 2.2.1.6
   proton + Pyruvate + Thiamine diphosphate -> Carbon dioxide + Hydroxy ethyl Thiamin diphosphate  (cytosol)
   Genes: (HMPREF0018_RS02785 or WP_005015052.1) or ((ilvN or HMPREF0018_RS11240) and HMPREF0018_RS11235) or HMPREF0018_RS12845 or DOM24_RS02315 or (HMPREF0018_RS02785 or WP_005015052.1)

26. 2-Acetolactate pyruvate-lyase (carboxylating), EC 2.2.1.6
   (S)-2-Acetolactate + Thiamine diphosphate <-> Hydroxy ethyl Thiamin diphosphate + Pyruvate  (cytosol)
   Genes: 575589.3.2166_6.peg or 575589.3.2167_7.peg

27. acetolactate synthase, EC 2.2.1.6
   proton + 2 Pyruvate -> (S)-2-Acetolactate + Carbon dioxide  (cytosol)
   Genes: DOM24_RS02315

28. (S)-2-Acetolactate isomerase, EC 5.4.99.3, 1.1.1.86
   (S)-2-Acetolactate <-> 2-Oxo-3-hydroxyisovalerate  (cytosol)
   Genes: 575589.3.2168.peg

29. ketol-acid reductoisomerase (2,3-dihydroxy-3-methylbutanoate), EC 1.1.1.86
   (R)-2,3-Dihydroxy-3-methylbutanoate + Nicotinamide adenine dinucleotide phosphate <-> 2-Oxo-3-hydroxyisovalerate + proton + Nicotinamide adenine dinucleotide phosphate - reduced  (cytosol)
   Genes: 575589.3.2168.peg

30. ketol-acid reductoisomerase (2,3-dihydroxy-3-methylbutanoate), EC 1.1.1.86
   (R)-2,3-Dihydroxy-3-methylbutanoate + Nicotinamide adenine dinucleotide phosphate <-> (S)-2-Acetolactate + proton + Nicotinamide adenine dinucleotide phosphate - reduced  (cytosol)
   Genes: 575589.3.2168.peg

31. Lipoamide synthase, EC 1.2.4.1
   S-Acetyldihydrolipoamide + Thiamine diphosphate -> Hydroxy ethyl Thiamin diphosphate + lipoamide  (cytosol)
   Genes: HMPREF0018_RS12845

32. 3-isopropylmalate dehydrogenase (EC 1.1.1.85)
   3-Carboxy-2-hydroxy-4-methylpentanoate + Nicotinamide adenine dinucleotide <-> 3-Carboxy-4-methyl-2-oxopentanoate + proton + Nicotinamide adenine dinucleotide - reduced  (cytosol)
   Genes: 575589.3.2043.peg

33. 2-Oxo-4-methyl-3-carboxypentanoate decarboxylation, EC 1.1.1.85
   3-Carboxy-4-methyl-2-oxopentanoate + proton -> 4-methyl-2-oxopentanoate + Carbon dioxide  (cytosol)

34. 3-isopropylmalate dehydratase, EC 4.2.1.33
   3-Carboxy-2-hydroxy-4-methylpentanoate <-> 2-Isopropylmaleate + Water  (cytosol)
   Genes: 575589.3.2040_15.peg or 575589.3.2041_16.peg

35. 2-isopropylmalate hydratase, EC 4.2.1.33
   2-Isopropylmaleate + Water <-> 3-Carboxy-3-hydroxy-4-methylpentanoate  (cytosol)
   Genes: 575589.3.2040_15.peg or 575589.3.2041_16.peg

36. 2-Methylacetyl-CoA thiolase, EC 2.3.1.16
   2-methylacetoacetyl-CoA(4-) + Coenzyme A -> Acetyl-CoA + Propanoyl-CoA  (cytosol)
   Genes: HMPREF0018_RS08865 or HMPREF0018_RS04880 or HMPREF0018_RS03760 or HMPREF0018_RS05490 or HMPREF0018_RS10015 or HMPREF0018_RS06045

37. (2R,3S)-2-methylmalyl-CoA hydro-lyase (2-methylfumaryl-CoA-forming)
   L-erythro-3-Methylmalyl-CoA <-> Water + proton + Mesaconyl-CoA  (cytosol)
   Genes: HMPREF0018_RS10020 or WP_005404326.1 or WP_005014270.1 or HMPREF0018_RS00520 or DOM24_RS02415 or HMPREF0018_RS07065 or WP_005014338.1 or HMPREF0018_RS11335 or WP_005017565.1

38. methylmalonate-semialdehyde dehydrogenase (malonic semialdehyde), EC 1.2.1.27
   Coenzyme A + 3-oxopropanoate + Nicotinamide adenine dinucleotide -> Acetyl-CoA + Carbon dioxide + Nicotinamide adenine dinucleotide - reduced  (cytosol)
   Genes: HMPREF0018_RS00335

39. 3-oxoacid CoA-transferase (Succinyl-CoA: acetoacetate), EC 2.8.3.5
   Acetoacetate + Succinyl-CoA -> Acetoacetyl-CoA + Succinate  (cytosol)

Genes: WP_005016389.1, HMPREF0018_RS11245, HMPREF0018_RS03705, HMPREF0018_RS01295, HMPREF0018_RS00360, HMPREF0018_RS01800, 575589.3.2100.peg, 575589.3.2166_6.peg, 575589.3.2167_7.peg, DOM24_RS02315, HMPREF0018_RS02785, WP_005015052.1, ilvN, HMPREF0018_RS11240, HMPREF0018_RS11235, HMPREF0018_RS12845, HMPREF0018_RS07355, HMPREF0018_RS00110, HMPREF0018_RS07835, HMPREF0018_RS08275, HMPREF0018_RS11765, HMPREF0018_RS00720, WP_005014789.1, HMPREF0018_RS00130, HMPREF0018_RS00085, HMPREF0018_RS02070, HMPREF0018_RS00350, HMPREF0018_RS04770, WP_005404324.1, WP_005017805.1, 575589.3.2168.peg, 575589.3.2573.peg, WP_005014264.1, WP_005020127.1, WP_005020006.1, HMPREF0018_RS00340, HMPREF0018_RS09390, HMPREF0018_RS04885, HMPREF0018_RS10020, HMPREF0018_RS13445, WP_005016065.1, WP_005017563.1, 575589.3.2139_18.peg, 575589.3.2043.peg, 575589.3.2040_15.peg, 575589.3.2041_16.peg, HMPREF0018_RS08865, HMPREF0018_RS04880, HMPREF0018_RS03760, HMPREF0018_RS05490, HMPREF0018_RS10015, HMPREF0018_RS06045, HMPREF0018_RS04785, HMPREF0018_RS04775, HMPREF0018_RS04780, WP_005404326.1, WP_005014270.1, HMPREF0018_RS00520, DOM24_RS02415, HMPREF0018_RS07065, WP_005014338.1, HMPREF0018_RS11335, WP_005017565.1, HMPREF0018_RS00335

Subsystem: Valine, leucine, and isoleucine metabolism